AGORA2 Streptococcus agalactiae GD201008 001: Methionine and cysteine metabolism
Organism: Streptococcus agalactiae GD201008 001
23 reactions and 29 genes.

- Acetyl-CoA + L-homoserine ⇌ O-Acetyl-L-homoserine + CoA in the cytosol. homoserine O-trans-acetylase (EC 2.3.1.31), no gene assigned. MetaNetX MNXR3046.
- O-Acetyl-L-homoserine + Reduced thioredoxin + thiosulfate(2-) ⇌ Acetate + H+ + L-homocysteine + Sulfite + Oxidized thioredoxin in the cytosol. O-Acetyl-L-homoserine acetate-lyase (EC 2.5.1.49), no gene assigned. MetaNetX MNXR93985.
- O-Acetyl-L-serine + Reduced thioredoxin + thiosulfate(2-) ⇌ Acetate + L-cysteine + H+ + Sulfite + Oxidized thioredoxin in the cytosol. cysteine synthase (Thiosulfate) (EC 2.5.1.47), encoded by A964_RS01995. MetaNetX MNXR82091.
- L-cysteine + H2O → Hydrogen sulfide + Ammonium + Pyruvate in the cytosol. Cysteine Desulfhydrase (EC 4.4.1.1), encoded by A964_RS06175 or WP_000568316.1. MetaNetX MNXR82085.
- O-Acetyl-L-serine + Hydrogen sulfide → Acetate + L-cysteine + H+ in the cytosol. cysteine synthase (EC 2.5.1.47), encoded by 1203670.3.336_5.peg. MetaNetX MNXR30965.
- 3-Sulfolactate ⇌ H+ + Pyruvate + Sulfite in the cytosol. 3-sulfolactate bisulfite-lyase, encoded by A964_RS07210 or gloA.
- 3-mercaptopyruvate + Sulfite → Pyruvate + thiosulfate(2-) in the cytosol. 3-Mercaptopyruvate:Cyanide Sulfurtransferase (EC 2.8.1.2), encoded by A964_RS02795. Rhea 21743; KEGG R03105.
- L-Methionine Sulfoxide + Reduced thioredoxin ⇌ H2O + L-methionine + Oxidized thioredoxin in the cytosol. L-methionine-S-oxide reductase, reversible (EC 1.8.4.13, 1.8.4.14), encoded by A964_RS07345. MetaNetX MNXR83306.
- ATP + H2O + L-methionine → S-Adenosyl-L-methionine + phosphate + Diphosphate in the cytosol. Methionine Adenosyltransferase (EC 2.5.1.6), encoded by A964_RS04445 or A964_RS03395. Rhea 21083; KEGG R00177; MetaNetX MNXR101407.
- 5 Methyltetrahydropteroyltri L glutamate + S-Adenosyl-L-homocysteine + H+ ⇌ S-Adenosyl-L-methionine + Tetrahydropteroyltri L glutamate in the cytosol. Methyltransferase (EC 2.1.1.-), encoded by A964_RS09660 or WP_000241559.1. MetaNetX MNXR29256.
- 3 S-Adenosyl-L-methionine ⇌ 3 5-Methylthioadenosine + 4 H+ + Nicotianamine in the cytosol. S-adenosyl-L-methionine:S-adenosyl-L-methionine 3-amino-3-carboxypropyltransferase, encoded by A964_RS01995.
- S-Adenosyl-L-methionine + L-homocysteine → S-Adenosyl-L-homocysteine + H+ + L-methionine in the cytosol. homocysteine S-methyltransferase (EC 2.1.1.10), encoded by 1203670.3.1211.peg. MetaNetX MNXR2929.
- S-Adenosyl-L-homocysteine + H2O ⇌ Adenosine + L-homocysteine in the cytosol. Adenosylhomocysteinase (EC 3.3.1.1), encoded by WP_000128173.1 or WP_000158740.1 or A964_RS08055. MetaNetX MNXR578.
- L-homocysteine + L-serine → L-cystathionine + H2O in the cytosol. Cystathionine Beta-Synthase (EC 4.2.1.22), encoded by 1203670.3.336_5.peg. Rhea 10115; KEGG R01290; MetaNetX MNXR97019.
- L-homocysteine + S-Methyl-L-methionine → H+ + 2 L-methionine in the cytosol. Homocysteine Methyltransferase (EC 2.1.1.10), encoded by A964_RS06350 or WP_000532326.1. MetaNetX MNXR2930.
- 5-Methyltetrahydrofolate + L-homocysteine ⇌ H+ + L-methionine + 5,6,7,8-Tetrahydrofolate in the cytosol. 5-MethyltetrahydrofolateL-homocysteine S-methyltransferase (EC 2.1.1.13), no gene assigned. MetaNetX MNXR3495.
- 5 Methyltetrahydropteroyltri L glutamate + L-homocysteine → L-methionine + Tetrahydropteroyltri L glutamate in the cytosol. 5 methyltetrahydropteroyltriglutamate homocysteine S methyltransferase (EC 2.1.1.14), encoded by 1203670.3.1890_18.peg. MetaNetX MNXR7613.
- S-Adenosyl-L-homocysteine + H2O ⇌ Adenine + S-Ribosyl-L-homocysteine in the cytosol. S-adenosylhomocysteine nucleosidase reversible (EC 3.2.2.9), encoded by A964_RS07470 and A964_RS07470. MetaNetX MNXR579.
- S-Ribosyl-L-homocysteine → 4,5-dihydroxy-2,3-pentanedione + L-homocysteine in the cytosol. S-ribosylhomocysteine cleavage enzyme (EC 4.4.1.21), encoded by A964_RS01855 or WP_000159885.1. MetaNetX MNXR4623.
- 3-Mercaptolactate + NAD+ ⇌ H+ + 3-mercaptopyruvate + NADH in the cytosol. 3-Mercaptolactate:NAD+ Oxidoreductase (EC 1.1.1.27), encoded by WP_000197055.1 or A964_RS04940 or QOR44_RS04470 or A964_RS00890. MetaNetX MNXR69411.
- hydrogen cyanide + 3-mercaptopyruvate → H+ + Pyruvate + thiocyanate in the cytosol. 3-Mercaptopyruvate Sulfurtransferase (EC 2.8.1.2), encoded by A964_RS02795. KEGG R03106; MetaNetX MNXR101422.
- Acetyl-CoA + L-serine → O-Acetyl-L-serine + CoA in the cytosol. Serine acetyltransferase (EC 2.3.1.30), encoded by 1203670.3.215_1.peg. MetaNetX MNXR4808.
- L-serine → Ammonium + Pyruvate in the cytosol. L-Serine Ammonia-Lyase Ec:4.3.1.17, encoded by A964_RS10135 and A964_RS10140. MetaNetX MNXR84190.

Genes: A964_RS09660, WP_000241559.1, WP_000128173.1, WP_000158740.1, A964_RS08055, A964_RS07470, A964_RS01995, A964_RS06175, WP_000568316.1, 1203670.3.336_5.peg, 1203670.3.1211.peg, A964_RS06350, WP_000532326.1, A964_RS02795, WP_000197055.1, A964_RS04940, QOR44_RS04470, A964_RS00890, A964_RS04445, A964_RS03395, A964_RS07345, 1203670.3.1890_18.peg, A964_RS01855, WP_000159885.1, 1203670.3.215_1.peg, A964_RS07210, gloA, A964_RS10135, A964_RS10140